Cardiolipin Biosynthesis CL(20:3(11Z,14Z,17Z)/20:2(11Z,14Z)/22:5(7Z,10Z,13Z,16Z,19Z)/18:0) (SMP0246953)

Organism: Homo sapiens
Category: Metabolite Pathway / Metabolic

Description:
Cardiolipin (CL) is an important component of the inner mitochondrial membrane where it constitutes about 20% of the total lipid composition. It is essential for the optimal function of numerous enzymes that are involved in mitochondrial energy metabolism (Wikipedia). Cardiolipin biosynthesis occurs mainly in the mitochondria, but there also exists an alternative synthesis route for CDP-diacylglycerol that takes place in the endoplasmic reticulum. This second route may supplement this pathway. All membrane-localized enzymes are coloured dark green in the image. First, dihydroxyacetone phosphate (or glycerone phosphate) from glycolysis is used by the cytosolic enzyme glycerol-3-phosphate dehydrogenase [NAD(+)] to synthesize sn-glycerol 3-phosphate. Second, the mitochondrial outer membrane enzyme glycerol-3-phosphate acyltransferase esterifies an acyl-group to the sn-1 position of sn-glycerol 3-phosphate to form 1-acyl-sn-glycerol 3-phosphate (lysophosphatidic acid or LPA). Third, the enzyme 1-acyl-sn-glycerol-3-phosphate acyltransferase converts LPA into phosphatidic acid (PA or 1,2-diacyl-sn-glycerol 3-phosphate) by esterifying an acyl-group to the sn-2 position of the glycerol backbone. PA is then transferred to the inner mitochondrial membrane to continue cardiolipin synthesis. Fourth, magnesium-dependent phosphatidate cytidylyltransferase catalyzes the conversion of PA into CDP-diacylglycerol. Fifth, CDP-diacylglycerol--glycerol-3-phosphate 3-phosphatidyltransferase synthesizes phosphatidylglycerophosphate (PGP). Sixth, phosphatidylglycerophosphatase and protein-tyrosine phosphatase dephosphorylates PGP to form phosphatidylglycerol (PG). Last, cardiolipin synthase catalyzes the synthesis of cardiolipin by transferring a phosphatidyl group from a second CDP-diacylglycerol to PG. It requires a divalent metal cation cofactor.

Reactions among these elements:
1. Dihydroxyacetone phosphate + NADH => Glycerol 3-phosphate + NAD; enzyme: Glycerol-3-phosphate dehydrogenase [NAD(+)], cytoplasmic (GPD1)

Proteins:
Glycerol-3-phosphate dehydrogenase [NAD(+)], cytoplasmic (GPD1, P21695); 1-Acyl-sn-glycerol-3-phosphate acyltransferase epsilon (AGPAT5, Q9NUQ2); Phosphatidate cytidylyltransferase 2 (CDS2, O95674); CDP-diacylglycerol--glycerol-3-phosphate 3-phosphatidyltransferase, mitochondrial (PGS1, Q32NB8); Phosphatidylglycerophosphatase and protein-tyrosine phosphatase 1 (PTPMT1, Q8WUK0); Cardiolipin synthase (CRLS1, Q9UJA2); Glycerol-3-phosphate acyltransferase

Genes in the diagram:
GPAM

Metabolites:
CDP-DG(22:5(7Z,10Z,13Z,16Z,19Z)/18:0); Coenzyme A; Cytidine monophosphate; Cytidine triphosphate; Dihydroxyacetone phosphate; Eicosadienoyl-CoA; Eicosatrienoyl-CoA; Glycerol 3-phosphate; Hydrogen Ion; NAD; NADH; PG(16:0/16:0); Phosphate; Pyrophosphate; Water

References:
PMID 16678169, PMID 21173190, PMID 22409430, PMID 18238778, PMID 16460752, PMID 24549054, PMID 7772607, PMID 14702039, PMID 17974005